AGORA2 Lactobacillus salivarius NIAS840: Valine, leucine, and isoleucine metabolism
Organism: Lactobacillus salivarius NIAS840
8 reactions and 5 genes.
Reactions are grouped by the subsystem they have in other AGORA2 strains.

1. acetolactate synthase, EC 2.2.1.6
   H+ + 2 Pyruvate => (S)-2-Acetolactate + CO2  (cytoplasm)
   Genes: WP_003704931.1

2. pyruvatethiamin diphosphate acetaldehydetransferase, EC 2.2.1.6
   H+ + Pyruvate + Thiamine diphosphate => CO2 + Hydroxy ethyl Thiamin diphosphate  (cytoplasm)
   Genes: NIAS840_RS00595 or (NIAS840_RS00760 and NIAS840_RS00755) or WP_003704931.1

3. Isoleucine Transaminase, EC 2.6.1.42
   2-Oxoglutarate + L-isoleucine <=> 3-methyl-2-oxopentanoate + L-glutamate  (cytoplasm)
   Genes: 1029822.3.215_18.peg

4. 2-oxoisovalerate dehydrogenase (acylating; 3-methyl-2-oxopentanoate), EC 1.2.1.25
   3-methyl-2-oxopentanoate + CoA + NAD+ => 2-methylbutanoyl-CoA(4-) + CO2 + NADH  (cytoplasm)

5. Leucine Transaminase, EC 2.6.1.42, 2.6.1.6, 2.6.1.67
   2-Oxoglutarate + L-leucine <=> 4-methyl-2-oxopentanoate + L-glutamate  (cytoplasm)
   Genes: 1029822.3.215_18.peg

6. 2-oxoisovalerate dehydrogenase (acylating; 4-methyl-2-oxopentaoate), EC 1.2.1.25
   4-methyl-2-oxopentanoate + CoA + NAD+ <=> CO2 + Isovaleryl-CoA + NADH  (cytoplasm)

7. Valine Transaminase, EC 2.6.1.42, 2.6.1.6
   2-Oxoglutarate + L-valine <=> 3-methyl-2-oxobutanoate + L-glutamate  (cytoplasm)
   Genes: 1029822.3.215_18.peg

8. Lipoamide synthase, EC 1.2.4.1
   S-Acetyldihydrolipoamide + Thiamine diphosphate => Hydroxy ethyl Thiamin diphosphate + lipoamide  (cytoplasm)
   Genes: NIAS840_RS00755 and NIAS840_RS00760

Genes: WP_003704931.1, NIAS840_RS00595, NIAS840_RS00760, NIAS840_RS00755, 1029822.3.215_18.peg